1340842.3 (emmamglass/Bacterial_Pathogens_GENRE_Database): Arginine and proline metabolism
Organism: Campylobacter jejuni subsp. jejuni str. RM3420
24 reactions and 20 genes.
The model file names no subsystems; reactions are grouped by the subsystem or pathway that their identifiers have in BiGG, VMH, KEGG or MetaCyc, so a group may be only a fragment of its pathway.
The model names genes by KEGG entries, such as cjj:CJJ81176_0252. These are probably homologs, not this organism's own genes.

1. 2-N-acetyl-L-ornithine:2-oxoglutarate 5-aminotransferase (rxn30089_c), EC 2.6.1.11
   2-Oxoglutarate + N-Acetylornithine <=> 2-Acetamido-5-oxopentanoate + L-Glutamate  (cytosol)
   Genes: cjj:CJJ81176_0252

2. ATP-L-glutamate 5-phosphotransferase (rxn38123_c), EC 2.7.2.11
   ATP + L-Glutamate <=> L-Glutamyl 5-phosphate + ADP  (cytosol)
   Genes: cje:Cj0097

3. Glutamate-5-Semialdehyde Dehydrogenase, Glyoxysome (rxn34567_c), EC 1.2.1.41
   NADPH + H+ + L-Glutamyl 5-phosphate => NADP + Phosphate + L-Glutamate5-semialdehyde  (cytosol)
   Genes: cjz:M635_07135

4. L-Glutamate 5-semialdehyde:NAD+ oxidoreductase (rxn33820_c), EC 1.2.1.88, 1.5.1.12
   L-Glutamate5-semialdehyde + H2O + NAD <=> NADH + L-Glutamate + 2 H+  (cytosol)
   Genes: cjj:CJJ81176_1495

5. L-erythro-4-Hydroxyglutamate:2-oxoglutarate aminotransferase (rxn32253_c), EC 2.6.1.1, 2.6.1.23
   2-Oxoglutarate + (2S,4R)-2-amino-4-hydroxypentanedioate <=> (2R)-2-hydroxy-4-oxopentanedioate + L-Glutamate  (cytosol)
   Genes: cjj:CJJ81176_0783

6. Amino-Acid N-Acetyltransferase (rxn33610_c), EC 2.3.1.1
   Acetyl-CoA + L-Glutamate => CoA + H+ + N-Acetyl-L-glutamate  (cytosol)
   Genes: cjj:CJJ81176_0250

7. ACETYLGLUTKIN-RXN (rxn30332_c), EC 2.7.2.8
   N-Acetyl-L-glutamate + ATP <=> n-acetylglutamyl-phosphate + ADP  (cytosol)
   Genes: cjj:CJJ81176_0251

8. N-Acetyl-G-Glutamyl-Phosphate Reductase, Irreversible, Mitochondrial (rxn30339_c), EC 1.2.1.38
   NADPH + H+ + n-acetylglutamyl-phosphate <=> NADP + Phosphate + 2-Acetamido-5-oxopentanoate  (cytosol)
   Genes: cjs:CJS3_0213

9. 4-Guanidinobutanamide amidohydrolase (rxn38142_c), EC 3.5.1.4
   4-Guanidinobutanamide + H2O => 4-Guanidinobutanoate + NH3  (cytosol)
   Genes: vei:Veis_0353 or lagg:B0E33_10030

10. 1-pyrroline-5-carboxylate reductase (rxn38909_c), EC 1.5.1.2
   NADP + L-Proline <=> 1-Pyrroline-5-carboxylate + NADPH + 2 H+  (cytosol)
   Genes: cjq:UC78_1034

11. 1-pyrroline-5-carboxylate reductase (rxn38910_c), EC 1.5.1.2
   NAD + L-Proline <=> NADH + 2 H+ + 1-Pyrroline-5-carboxylate  (cytosol)
   Genes: cjq:UC78_1034

12. L-proline:(acceptor) oxidoreductase (rxn05947_c), EC 1.5.99.8
   L-Proline + A <=> 1-Pyrroline-5-carboxylate + AH2  (cytosol)
   Genes: cjj:CJJ81176_1495

13. HPROa (rxn30397_c), EC 1.5.1.2
   trans-4-Hydroxy-L-proline + NAD <=> 3-Hydroxy-L-1-pyrroline-5-carboxylate + NADH + 2 H+  (cytosol)
   Genes: cjq:UC78_1034

14. L-hydroxyproline dehydrogenase (NADP) (rxn30398_c), EC 1.5.1.2
   NADP + trans-4-Hydroxy-L-proline <=> NADPH + 2 H+ + 3-Hydroxy-L-1-pyrroline-5-carboxylate  (cytosol)
   Genes: cjq:UC78_1034

15. carboxyspermidine carboxy-lyase (spermidine-forming) (rxn15949_c), EC 4.1.1.-, 4.1.1.96
   (2S)-2-amino-5-[(3-aminopropyl)amino]pentanoate + H+ => CO2 + Spermidine  (cytosol)
   Genes: cju:C8J_1418

16. carboxynorspermidine carboxy-lyase (norspermidine-forming) (rxn15950_c), EC 4.1.1.-, 4.1.1.96
   (2S)-2-amino-4-[(3-aminopropyl)amino]butanoate + H+ => Bis(3-aminopropyl)amine + CO2  (cytosol)
   Genes: cju:C8J_1418

17. L-erythro-4-Hydroxyglutamate:NAD+ oxidoreductase (rxn03424_c), EC 1.5.1.12, 1.5.99.8
   4-Hydroxy-L-glutamate + NADH + 2 H+ <=> L-4-Hydroxyglutamatesemialdehyde + H2O + NAD  (cytosol)
   Genes: cjj:CJJ81176_1495

18. Urea-1-carboxylate amidohydrolase (rxn00002_c), EC 3.5.1.54
   Allophanate + H2O + 3 H+ => 2 CO2 + 2 NH3  (cytosol)
   Genes: rru:Rru_A1505 or acb:A1S_1269

19. Carbamoyl-phosphate:L-ornithine carbamoyltransferase (rxn28051_c), EC 2.1.3.3
   Ornithine + Carbamoylphosphate => Phosphate + H+ + Citrulline  (cytosol)
   Genes: cjj:CJJ81176_1012

20. Proline Racemase (rxn00933_c), EC 5.1.1.4
   L-Proline => D-Proline  (cytosol)
   Genes: hdi:HDIA_0807

21. ARGDC (rxn35371_c), EC 4.1.1.19
   L-Arginine + H+ <=> CO2 + Agmatine  (cytosol)
   Genes: cjj:CJJ81176_0785

22. AGMATINE-DEIMINASE-RXN (rxn30602_c), EC 3.5.3.12
   Agmatine + H2O => N-Carbamoylputrescine + NH3  (cytosol)
   Genes: cje:Cj0949c

23. N-Carbamoylputrescine amidohydrolase (rxn00853_c), EC 3.5.1.53
   N-Carbamoylputrescine + H2O + 2 H+ => CO2 + NH3 + Putrescine  (cytosol)
   Genes: cju:C8J_0890

24. Acetyl-Coa:Putrescine N-Acetyltransferase (rxn00855_c), EC 2.3.1.57
   Putrescine + Acetyl-CoA => N-Acetylputrescine + CoA + H+  (cytosol)
   Genes: fnu:FN1057

Genes: cjj:CJJ81176_0252, vei:Veis_0353, lagg:B0E33_10030, cjq:UC78_1034, cjj:CJJ81176_0251, cje:Cj0949c, cju:C8J_1418, cje:Cj0097, cjj:CJJ81176_1495, rru:Rru_A1505, acb:A1S_1269, cjj:CJJ81176_1012, hdi:HDIA_0807, cjs:CJS3_0213, cjj:CJJ81176_0785, cjj:CJJ81176_0783, fnu:FN1057, cjz:M635_07135, cju:C8J_0890, cjj:CJJ81176_0250